Cardiolipin Biosynthesis CL(13:0/13:0/14:0/a-21:0) (SMP0225062)

Organism: Homo sapiens
Category: Metabolite Pathway / Metabolic

Reactions among these elements:
1. Dihydroxyacetone phosphate + NADH => Glycerol 3-phosphate + NAD; catalysed by Glycerol-3-phosphate dehydrogenase [NAD(+)], cytoplasmic (GPD1)

Proteins:
Glycerol-3-phosphate dehydrogenase [NAD(+)], cytoplasmic (GPD1, P21695); 1-Acyl-sn-glycerol-3-phosphate acyltransferase epsilon (AGPAT5, Q9NUQ2); Phosphatidate cytidylyltransferase 2 (CDS2, O95674); CDP-diacylglycerol--glycerol-3-phosphate 3-phosphatidyltransferase, mitochondrial (PGS1, Q32NB8); Phosphatidylglycerophosphatase and protein-tyrosine phosphatase 1 (PTPMT1, Q8WUK0); Cardiolipin synthase (CRLS1, Q9UJA2); Glycerol-3-phosphate acyltransferase

Genes in the diagram:
GPAM

Metabolites:
Coenzyme A; Cytidine monophosphate; Cytidine triphosphate; Dihydroxyacetone phosphate; Glycerol 3-phosphate; Hydrogen Ion; NAD; NADH; PG(16:0/16:0); Phosphate; Pyrophosphate; Tridecanoyl-CoA; Water

Description:
Cardiolipin (CL) is an important component of the inner mitochondrial membrane where it constitutes about 20% of the total lipid composition. It is essential for the optimal function of numerous enzymes that are involved in mitochondrial energy metabolism (Wikipedia). Cardiolipin biosynthesis occurs mainly in the mitochondria, but there also exists an alternative synthesis route for CDP-diacylglycerol that takes place in the endoplasmic reticulum. This second route may supplement this pathway. All membrane-localized enzymes are coloured dark green in the image. First, dihydroxyacetone phosphate (or glycerone phosphate) from glycolysis is used by the cytosolic enzyme glycerol-3-phosphate dehydrogenase [NAD(+)] to synthesize sn-glycerol 3-phosphate. Second, the mitochondrial outer membrane enzyme glycerol-3-phosphate acyltransferase esterifies an acyl-group to the sn-1 position of sn-glycerol 3-phosphate to form 1-acyl-sn-glycerol 3-phosphate (lysophosphatidic acid or LPA). Third, the enzyme 1-acyl-sn-glycerol-3-phosphate acyltransferase converts LPA into phosphatidic acid (PA or 1,2-diacyl-sn-glycerol 3-phosphate) by esterifying an acyl-group to the sn-2 position of the glycerol backbone. PA is then transferred to the inner mitochondrial membrane to continue cardiolipin synthesis. Fourth, magnesium-dependent phosphatidate cytidylyltransferase catalyzes the conversion of PA into CDP-diacylglycerol. Fifth, CDP-diacylglycerol--glycerol-3-phosphate 3-phosphatidyltransferase synthesizes phosphatidylglycerophosphate (PGP). Sixth, phosphatidylglycerophosphatase and protein-tyrosine phosphatase dephosphorylates PGP to form phosphatidylglycerol (PG). Last, cardiolipin synthase catalyzes the synthesis of cardiolipin by transferring a phosphatidyl group from a second CDP-diacylglycerol to PG. It requires a divalent metal cation cofactor.

References:
PMID 16678169, PMID 21173190, PMID 22409430, PMID 16460752, PMID 24549054, PMID 7772607, PMID 14702039, PMID 17974005